# Cysteine and methionine metabolism - Mycobacterium avium subsp. paratuberculosis E1
KEGG pathway mavi00270
Organism: Mycobacterium avium subsp. paratuberculosis E1 (Prokaryotes > Bacteria > Actinomycetota > Mycobacterium)
Derived from the reference map by orthology, which does not show that the pathway is active here.
Class: Metabolism > Amino acid metabolism

Methionine biosynthesis, aspartate => homoserine => methionine (module M00017, complete in this genome):
(1) L-Aspartate => 4-Phospho-L-aspartate. ATP + L-Aspartate <=> ADP + 4-Phospho-L-aspartate (R00480, EC 2.7.2.4). Catalysed by aspartate kinase: RC58_17685.
(2) 4-Phospho-L-aspartate => L-Aspartate 4-semialdehyde. L-Aspartate 4-semialdehyde + Orthophosphate + NADP+ <=> 4-Phospho-L-aspartate + NADPH + H+ (R02291, EC 1.2.1.11). Catalysed by aspartate-semialdehyde dehydrogenase: RC58_17690.
(3) L-Aspartate 4-semialdehyde <=> L-Homoserine. L-Homoserine + NAD+ <=> L-Aspartate 4-semialdehyde + NADH + H+ (R01773, EC 1.1.1.3). Catalysed by homoserine dehydrogenase: RC58_06705. Alternatively: L-Homoserine + NADP+ <=> L-Aspartate 4-semialdehyde + NADPH + H+ (R01775, EC 1.1.1.3). Catalysed by homoserine dehydrogenase: RC58_06705.
(4) L-Homoserine <=> O-Succinyl-L-homoserine. Succinyl-CoA + L-Homoserine <=> CoA + O-Succinyl-L-homoserine (R01777, EC 2.3.1.46). Catalysed by homoserine O-acetyltransferase/O-succinyltransferase: RC58_01520.
(5) O-Succinyl-L-homoserine => L-Cystathionine. O-Succinyl-L-homoserine + L-Cysteine <=> L-Cystathionine + Succinate (R03260, EC 2.5.1.48). Catalysed by cystathionine gamma-synthase: RC58_14030.
(6) From the product of step 3: L-Homoserine => O-Phospho-L-homoserine. ATP + L-Homoserine <=> ADP + O-Phospho-L-homoserine (R01771, EC 2.7.1.39). Catalysed by homoserine kinase: RC58_06715.
(7) O-Phospho-L-homoserine => L-Cystathionine. Reaction R13363. No gene is listed for this step.
(8) L-Cystathionine => L-Homocysteine. L-Cystathionine + H2O <=> L-Homocysteine + Ammonia + Pyruvate (R01286, EC 4.4.1.13). Catalysed by cysteine-S-conjugate beta-lyase: RC58_08850.
(9) L-Homocysteine => L-Methionine. 5-Methyltetrahydrofolate + L-Homocysteine <=> Tetrahydrofolate + L-Methionine (R00946, EC 2.1.1.13). Catalysed by 5-methyltetrahydrofolate--homocysteine methyltransferase: RC58_09825. Alternatively: 5-Methyltetrahydropteroyltri-L-glutamate + L-Homocysteine <=> Tetrahydropteroyltri-L-glutamate + L-Methionine (R04405, EC 2.1.1.14). Catalysed by 5-methyltetrahydropteroyltriglutamate--homocysteine methyltransferase: RC58_05745.

Cysteine biosynthesis, serine => cysteine (module M00021, complete in this genome):
(1) L-Serine <=> O-Acetyl-L-serine. L-Serine + Acetyl-CoA <=> O-Acetyl-L-serine + CoA (R00586, EC 2.3.1.30). Catalysed by serine O-acetyltransferase: RC58_08490.
(2) O-Acetyl-L-serine + Hydrogen sulfide => L-Cysteine. O-Acetyl-L-serine + Hydrogen sulfide <=> L-Cysteine + Acetate (R00897, EC 2.5.1.47). Catalysed by cysteine synthase: RC58_08495, RC58_17270.

Cysteine biosynthesis, homocysteine + serine => cysteine (module M00338, complete in this genome):
(1) L-Serine + L-Homocysteine => L-Cystathionine. L-Serine + L-Homocysteine <=> L-Cystathionine + H2O (R01290, EC 4.2.1.22). Catalysed by cystathionine beta-synthase: RC58_14040.
(2) L-Cystathionine <=> L-Cysteine. L-Cystathionine + H2O <=> L-Cysteine + Ammonia + 2-Oxobutanoate (R01001, EC 4.4.1.1). Catalysed by cystathionine gamma-lyase: RC58_03650.

Methionine degradation (module M00035, partly present):
(1) L-Methionine => S-Adenosyl-L-methionine. Orthophosphate + Diphosphate + S-Adenosyl-L-methionine <=> ATP + L-Methionine + H2O (R00177, EC 2.5.1.6). Catalysed by S-adenosylmethionine synthetase: RC58_13530.
(2) S-Adenosyl-L-methionine => S-Adenosyl-L-homocysteine. Reaction R04858. No gene is listed for this step.
(3) S-Adenosyl-L-homocysteine => L-Homocysteine. S-Adenosyl-L-homocysteine + H2O <=> Adenosine + L-Homocysteine (R00192, EC 3.13.2.1). Catalysed by adenosylhomocysteinase: RC58_02015.
(4) L-Serine + L-Homocysteine => L-Cystathionine. Reaction R01290 (RC58_14040), as in step 1 of module M00338.

Further reactions:
S-Adenosylmethioninamine => 5'-Methylthioadenosine. S-Adenosylmethioninamine + Putrescine <=> 5'-Methylthioadenosine + Spermidine (R01920, EC 2.5.1.16). Catalysed by spermidine synthase: RC58_14005.
5'-Methylthioadenosine => S-Methyl-5-thio-D-ribose 1-phosphate. 5'-Methylthioadenosine + Orthophosphate <=> Adenine + S-Methyl-5-thio-D-ribose 1-phosphate (R01402, EC 2.4.2.28). Catalysed by 5'-methylthioadenosine phosphorylase: RC58_20605; purine-nucleoside/S-methyl-5'-thioadenosine phosphorylase / adenosine deaminase: RC58_09655.
L-Homocysteine => L-Methionine. S-Methyl-L-methionine + L-Homocysteine <=> 2 L-Methionine (R11063, EC 2.1.1.10). Catalysed by homocysteine S-methyltransferase: RC58_07700.
L-Homoserine => O-Acetyl-L-homoserine. Acetyl-CoA + L-Homoserine <=> CoA + O-Acetyl-L-homoserine (R01776, EC 2.3.1.31). Catalysed by homoserine O-acetyltransferase/O-succinyltransferase: RC58_01520.
O-Acetyl-L-homoserine => L-Homocysteine. O-Acetyl-L-homoserine + Thiosulfate + Thioredoxin + H+ <=> L-Homocysteine + Sulfite + Thioredoxin disulfide + Acetate (R02026). Catalysed by cystathionine gamma-synthase: RC58_14030.
O-Acetyl-L-homoserine => L-Cystathionine. O-Acetyl-L-homoserine + L-Cysteine <=> L-Cystathionine + Acetate (R03217, EC 2.5.1.48). Catalysed by cystathionine gamma-synthase: RC58_14030.
O-Succinyl-L-homoserine => 2-Oxobutanoate. O-Succinyl-L-homoserine + H2O <=> 2-Oxobutanoate + Succinate + Ammonia (R00999, EC 2.5.1.48). Catalysed by cystathionine gamma-synthase: RC58_14030.
2-Oxobutanoate <=> (S)-2-Aminobutanoate. (S)-2-Aminobutanoate + 2-Oxoglutarate <=> 2-Oxobutanoate + L-Glutamate (R10991, EC 2.6.1.42). Catalysed by branched-chain amino acid aminotransferase: RC58_09380.
(S)-2-Aminobutanoate => gamma-L-Glutamyl-L-2-aminobutyrate. ATP + L-Glutamate + (S)-2-Aminobutanoate <=> ADP + Orthophosphate + gamma-L-Glutamyl-L-2-aminobutyrate (R10993, EC 6.3.2.2). Catalysed by glutamate---cysteine ligase: RC58_17715.
O-Succinyl-L-homoserine => L-Homocysteine. O-Succinyl-L-homoserine + Hydrogen sulfide <=> L-Homocysteine + Succinate (R01288, EC 2.5.1.48, 2.5.1.-). Catalysed by cystathionine gamma-synthase: RC58_14030; O-succinylhomoserine sulfhydrylase: RC58_19805.
L-Cysteine <=> Pyruvate. L-Cysteine + H2O <=> Hydrogen sulfide + Pyruvate + Ammonia (R00782, EC 4.4.1.1, 4.4.1.13). Catalysed by cystathionine gamma-lyase: RC58_03650; cysteine-S-conjugate beta-lyase: RC58_08850.
Mercaptopyruvate => Pyruvate. Mercaptopyruvate + Thioredoxin <=> Hydrogen sulfide + Pyruvate + Thioredoxin disulfide (R03105, EC 2.8.1.2). Catalysed by thiosulfate/3-mercaptopyruvate sulfurtransferase: RC58_01810, RC58_08890, RC58_15980.
L-Cystine => Thiocysteine. L-Cystine + H2O <=> Pyruvate + Ammonia + Thiocysteine (R02408, EC 4.4.1.1, 4.4.1.13). Catalysed by cystathionine gamma-lyase: RC58_03650; cysteine-S-conjugate beta-lyase: RC58_08850.
O-Phospho-L-serine <=> 3-Phosphonooxypyruvate. O-Phospho-L-serine + 2-Oxoglutarate <=> 3-Phosphonooxypyruvate + L-Glutamate (R04173, EC 2.6.1.52). Catalysed by phosphoserine aminotransferase: RC58_15055.
3-Phosphonooxypyruvate <=> 3-Phospho-D-glycerate. 3-Phospho-D-glycerate + NAD+ <=> 3-Phosphonooxypyruvate + NADH + H+ (R01513, EC 1.1.1.95). Catalysed by D-3-phosphoglycerate dehydrogenase / 2-oxoglutarate reductase: RC58_03750, RC58_21455.
O-Phospho-L-serine => L-Cysteine. O-Phospho-L-serine + Hydrogen sulfide <=> L-Cysteine + Orthophosphate (R07274, EC 2.5.1.47). Catalysed by cysteine synthase: RC58_08495, RC58_17270.
(2R)-3-Sulfolactate <=> 3-Sulfopyruvate. (2R)-3-Sulfolactate + NAD+ <=> 3-Sulfopyruvate + NADH + H+ (R07136, EC 1.1.1.37). Catalysed by malate dehydrogenase: RC58_06335.

Modules complete in this genome:
Cysteine biosynthesis, serine => cysteine (M00021)
Cysteine biosynthesis, homocysteine + serine => cysteine (M00338)
Methionine biosynthesis, aspartate => homoserine => methionine (M00017)
